A KEGG organism pathway
Organism: Planctobacterium marinum (Prokaryotes > Bacteria > other Gammaproteobacteria > Planctobacterium)
Genes are placed on KEGG's reference pathway by orthology. The organism may not use every step.
Only part of this genome's gene assignments is listed here. (part 4 of 8)

Reaction sequence 45:
4) UDP-2-acetamido-2,6-dideoxy-beta-L-talose <=> UDP-N-acetyl-beta-L-fucosamine (R10676, EC 5.1.3.28). Catalysed by UDP-N-acetyl-L-fucosamine synthase: capG (MACH26_31890).

Reaction sequence 46:
1) GMP <=> Guanosine. GMP + H2O <=> Guanosine + Orthophosphate (R01227, EC 3.1.3.5). Catalysed by 5'/3'-nucleotidase: surE.
2) Guanosine <=> Guanine. Guanosine + Orthophosphate <=> Guanine + alpha-D-Ribose 1-phosphate (R02147, EC 2.4.2.1). Catalysed by purine-nucleoside/S-methyl-5'-thioadenosine phosphorylase / adenosine deaminase: MACH26_27740.
3) Guanine <=> Xanthine. Guanine + H2O <=> Xanthine + Ammonia (R01676, EC 3.5.4.3). Catalysed by guanine deaminase: MACH26_19480.
4) Xanthine <=> Urate. Reaction R02103 (MACH26_19530, xdhB), as in step 7 of reaction sequence 26.

Reaction sequence 47:
1) 1,6-Anhydro-N-acetyl-beta-muramate <=> N-Acetylmuramic acid 6-phosphate. ATP + 1,6-Anhydro-N-acetyl-beta-muramate + H2O <=> ADP + N-Acetylmuramic acid 6-phosphate (R12755, EC 2.7.1.170). Catalysed by anhydro-N-acetylmuramic acid kinase: anmK (MACH26_08810).
2) N-Acetylmuramic acid 6-phosphate <=> N-Acetylmuramate. N-Acetylmuramic acid 6-phosphate + H2O <=> N-Acetylmuramate + Orthophosphate (R11785, EC 3.1.3.105). Catalysed by N-acetyl-D-muramate 6-phosphate phosphatase: gph-1 (MACH26_21870).
3) N-Acetylmuramate <=> N-Acetylmuramic acid alpha-1-phosphate. N-Acetylmuramate + ATP <=> N-Acetylmuramic acid alpha-1-phosphate + ADP (R11024, EC 2.7.1.221). Catalysed by N-acetylmuramate 1-kinase: MACH26_09390.
4) N-Acetylmuramic acid alpha-1-phosphate <=> UDP-N-acetylmuramate. N-Acetylmuramic acid alpha-1-phosphate + UTP <=> UDP-N-acetylmuramate + Diphosphate (R11025, EC 2.7.7.99). Catalysed by N-acetyl-alpha-D-muramate 1-phosphate uridylyltransferase: MACH26_09400.

Reaction sequence 48:
1) 3-Phospho-D-glycerate <=> 3-Phosphonooxypyruvate. 3-Phospho-D-glycerate + NAD+ <=> 3-Phosphonooxypyruvate + NADH + H+ (R01513, EC 1.1.1.95). Catalysed by D-3-phosphoglycerate dehydrogenase / 2-oxoglutarate reductase: MACH26_13500, MACH26_36820.
2) 3-Phosphonooxypyruvate <=> O-Phospho-L-serine. O-Phospho-L-serine + 2-Oxoglutarate <=> 3-Phosphonooxypyruvate + L-Glutamate (R04173, EC 2.6.1.52). Catalysed by phosphoserine aminotransferase: MACH26_36830.
3) O-Phospho-L-serine <=> L-Serine. O-Phospho-L-serine + H2O <=> L-Serine + Orthophosphate (R00582, EC 3.1.3.3). Catalysed by phosphoserine phosphatase: MACH26_27290.

Reaction sequence 49:
1) L-Glutamate <=> L-Glutamyl 5-phosphate. ATP + L-Glutamate <=> ADP + L-Glutamyl 5-phosphate (R00239, EC 2.7.2.11). Catalysed by glutamate 5-kinase: proB_1 (MACH26_05690), proB_2 (MACH26_25820).
2) L-Glutamyl 5-phosphate <=> L-Glutamate 5-semialdehyde. L-Glutamate 5-semialdehyde + Orthophosphate + NADP+ <=> L-Glutamyl 5-phosphate + NADPH + H+ (R03313, EC 1.2.1.41). Catalysed by glutamate-5-semialdehyde dehydrogenase: proA_1 (MACH26_05700), proA_2 (MACH26_25830).
3) L-Glutamate 5-semialdehyde <=> (S)-1-Pyrroline-5-carboxylate. L-Glutamate 5-semialdehyde <=> (S)-1-Pyrroline-5-carboxylate + H2O (R03314). Non-enzymatic.
4) (S)-1-Pyrroline-5-carboxylate <=> L-Proline. L-Proline + NADP+ <=> (S)-1-Pyrroline-5-carboxylate + NADPH + H+ (R01251, EC 1.5.1.2). Catalysed by pyrroline-5-carboxylate reductase: proC_1 (MACH26_13160), proC_2 (MACH26_25840).

Reaction sequence 50:
1) Phosphatidate <=> CDP-diacylglycerol. CTP + Phosphatidate <=> Diphosphate + CDP-diacylglycerol (R01799, EC 2.7.7.41). Catalysed by phosphatidate cytidylyltransferase: cdsA (MACH26_31100).
2) CDP-diacylglycerol <=> Phosphatidylserine. CDP-diacylglycerol + L-Serine <=> CMP + Phosphatidylserine (R01800, EC 2.7.8.8). Catalysed by CDP-diacylglycerol---serine O-phosphatidyltransferase: pssA (MACH26_27700).
3) Phosphatidylserine <=> Phosphatidylethanolamine. Phosphatidylserine <=> Phosphatidylethanolamine + CO2 (R02055, EC 4.1.1.65). Catalysed by phosphatidylserine decarboxylase: psd (MACH26_39150).

Reaction sequence 51:
1) Carbamoyl phosphate + L-Ornithine <=> L-Citrulline. Carbamoyl phosphate + L-Ornithine <=> Orthophosphate + L-Citrulline (R01398, EC 2.1.3.3). Catalysed by ornithine carbamoyltransferase: argF-1 (MACH26_37480).
2) L-Citrulline + L-Aspartate <=> N-(L-Arginino)succinate. ATP + L-Citrulline + L-Aspartate <=> AMP + Diphosphate + N-(L-Arginino)succinate (R01954, EC 6.3.4.5). Catalysed by argininosuccinate synthase: argG (MACH26_37470).
3) N-(L-Arginino)succinate <=> L-Arginine + Fumarate. N-(L-Arginino)succinate <=> Fumarate + L-Arginine (R01086, EC 4.3.2.1). Catalysed by argininosuccinate lyase / amino-acid N-acetyltransferase: argH (MACH26_37460).

Reaction sequence 52:
1) L-Serine <=> O-Acetyl-L-serine. L-Serine + Acetyl-CoA <=> O-Acetyl-L-serine + CoA (R00586, EC 2.3.1.30). Catalysed by serine O-acetyltransferase: cysE_1 (MACH26_29960), cysE_2 (MACH26_33680).
2) O-Acetyl-L-serine + Hydrogen sulfide <=> L-Cysteine. O-Acetyl-L-serine + Hydrogen sulfide <=> L-Cysteine + Acetate (R00897, EC 2.5.1.47). Catalysed by cysteine synthase: cysK (MACH26_18070), MACH26_28770.

Reaction sequence 53:
1) L-Glutamate <=> gamma-L-Glutamyl-L-cysteine. ATP + L-Glutamate + L-Cysteine <=> ADP + Orthophosphate + gamma-L-Glutamyl-L-cysteine (R00894, EC 6.3.2.2). Catalysed by glutamate---cysteine ligase: gshA (MACH26_30550).
2) gamma-L-Glutamyl-L-cysteine <=> Glutathione. ATP + gamma-L-Glutamyl-L-cysteine + Glycine <=> ADP + Orthophosphate + Glutathione (R00497, EC 6.3.2.3). Catalysed by glutathione synthase: gshB (MACH26_13280).

Reaction sequence 54:
1) Starch <=> D-Glucose 1-phosphate. Starch + Orthophosphate <=> Amylose + D-Glucose 1-phosphate (R02111, EC 2.4.1.1). Catalysed by glycogen phosphorylase: MACH26_23380; 4-alpha-glucanotransferase: malQ (MACH26_14870); pullulanase: MACH26_23660, MACH26_23730.
2) D-Glucose 1-phosphate <=> D-Glucose 6-phosphate (R08639, EC 5.4.2.2). Catalysed by phosphoglucomutase: pgm.

Reaction sequence 55:
1) L-Proline <=> (S)-1-Pyrroline-5-carboxylate. L-Proline + Quinone <=> (S)-1-Pyrroline-5-carboxylate + Hydroquinone (R01253, EC 1.5.5.2). Catalysed by RHH-type transcriptional regulator, proline utilization regulon repressor / proline dehydrogenase / delta 1-pyrroline-5-carboxylate dehydrogenase: putA (MACH26_39910).
2) (S)-1-Pyrroline-5-carboxylate <=> L-Glutamate 5-semialdehyde. L-Glutamate 5-semialdehyde <=> (S)-1-Pyrroline-5-carboxylate + H2O (R03314). Non-enzymatic.
3) L-Glutamate 5-semialdehyde <=> L-Glutamate. L-Glutamate 5-semialdehyde + NADP+ + H2O <=> L-Glutamate + NADPH + H+ (R13148, EC 1.2.1.88). Catalysed by RHH-type transcriptional regulator, proline utilization regulon repressor / proline dehydrogenase / delta 1-pyrroline-5-carboxylate dehydrogenase: putA.

Reaction sequence 56:
1) UDP-glucose <=> UDP-glucuronate. UDP-glucose + H2O + 2 NAD+ <=> UDP-glucuronate + 2 NADH + 2 H+ (R00286, EC 1.1.1.22). Catalysed by UDPglucose 6-dehydrogenase: ugd (MACH26_31690).
2) UDP-glucuronate <=> UDP-D-galacturonate (R01385, EC 5.1.3.6). Catalysed by UDP-glucuronate 4-epimerase: MACH26_28960.

Reaction sequence 57 (genes listed for only part of it):
1) CO2 + D-Ribulose 1,5-bisphosphate <=> 3-Phospho-D-glycerate. Reaction R00024.
2) 3-Phospho-D-glycerate <=> 3-Phospho-D-glyceroyl phosphate. Reaction R01512 (pgk), as in step 7 of reaction sequence 8.
3) 3-Phospho-D-glyceroyl phosphate <=> D-Glyceraldehyde 3-phosphate. Reaction R01061 (MACH26_14860, gapB), as in step 6 of reaction sequence 8.
4) D-Glyceraldehyde 3-phosphate <=> Glycerone phosphate. Reaction R01015 (tpiA), as in step 5 of reaction sequence 8.
5) D-Glyceraldehyde 3-phosphate + Glycerone phosphate <=> D-Fructose 1,6-bisphosphate. Reaction R01068 (MACH26_13420, fbaA), as in step 4 of reaction sequence 8.
6) D-Fructose 1,6-bisphosphate <=> D-Fructose 6-phosphate. Reaction R00762 (fbp_1, fbp_2), as in step 8 of reaction sequence 16.
7) D-Fructose 6-phosphate + D-Glyceraldehyde 3-phosphate <=> D-Erythrose 4-phosphate + D-Xylulose 5-phosphate. Reaction R01067 (tkt1), as in step 8 of reaction sequence 5.
8) D-Erythrose 4-phosphate + Glycerone phosphate <=> Sedoheptulose 1,7-bisphosphate. Sedoheptulose 1,7-bisphosphate <=> Glycerone phosphate + D-Erythrose 4-phosphate (R01829, EC 4.1.2.13). Catalysed by fructose-bisphosphate aldolase, class I: MACH26_13420; fructose-bisphosphate aldolase, class II: fbaA.
9) From the product of step 7: D-Erythrose 4-phosphate + D-Fructose 6-phosphate <=> Sedoheptulose 7-phosphate + D-Glyceraldehyde 3-phosphate. Reaction R08575 (tal), as in step 7 of reaction sequence 5.
10) From the product of step 8: Sedoheptulose 1,7-bisphosphate <=> Sedoheptulose 7-phosphate. Reaction R01845.
11) Sedoheptulose 7-phosphate + D-Glyceraldehyde 3-phosphate <=> D-Ribose 5-phosphate + D-Xylulose 5-phosphate. Reaction R01641 (tkt1), as in step 6 of reaction sequence 5.
12) D-Ribose 5-phosphate <=> D-Ribulose 5-phosphate. Reaction R01056 (rpiA), as in step 5 of reaction sequence 5.
13) From the product of step 11: D-Xylulose 5-phosphate <=> D-Ribulose 5-phosphate. Reaction R01529 (rpe), as in step 4 of reaction sequence 5.
14) D-Ribulose 5-phosphate <=> D-Ribulose 1,5-bisphosphate. ATP + D-Ribulose 5-phosphate <=> ADP + D-Ribulose 1,5-bisphosphate (R01523, EC 2.7.1.19). Catalysed by phosphoribulokinase: MACH26_01270.

Reaction sequence 58 (genes listed for only part of it):
1) UDP-N-acetyl-alpha-D-glucosamine <=> UDP-3-O-(3-hydroxytetradecanoyl)-N-acetylglucosamine. (3R)-3-Hydroxytetradecanoyl-[acyl-carrier protein] + UDP-N-acetyl-alpha-D-glucosamine <=> Acyl-carrier protein + UDP-3-O-(3-hydroxytetradecanoyl)-N-acetylglucosamine (R04567, EC 2.3.1.129). Catalysed by UDP-N-acetylglucosamine acyltransferase: lpxA (MACH26_31030).
2) UDP-3-O-(3-hydroxytetradecanoyl)-N-acetylglucosamine <=> UDP-3-O-(3-hydroxytetradecanoyl)-D-glucosamine. UDP-3-O-(3-hydroxytetradecanoyl)-N-acetylglucosamine + H2O <=> UDP-3-O-(3-hydroxytetradecanoyl)-D-glucosamine + Acetate (R04587, EC 3.5.1.108). Catalysed by UDP-3-O-[3-hydroxymyristoyl] N-acetylglucosamine deacetylase: lpxC (MACH26_11190).
3) UDP-3-O-(3-hydroxytetradecanoyl)-D-glucosamine <=> UDP-2,3-bis(3-hydroxytetradecanoyl)glucosamine. UDP-3-O-(3-hydroxytetradecanoyl)-D-glucosamine + (3R)-3-Hydroxytetradecanoyl-[acyl-carrier protein] <=> UDP-2,3-bis(3-hydroxytetradecanoyl)glucosamine + Acyl-carrier protein (R04550, EC 2.3.1.191). Catalysed by UDP-3-O-[3-hydroxymyristoyl] glucosamine N-acyltransferase: lpxD (MACH26_31050).
4) UDP-2,3-bis(3-hydroxytetradecanoyl)glucosamine <=> Lipid X. UDP-2,3-bis(3-hydroxytetradecanoyl)glucosamine + H2O <=> UMP + Lipid X (R04549, EC 3.6.1.54). Catalysed by UDP-2,3-diacylglucosamine hydrolase: lpxH (MACH26_17140).
5) UDP-2,3-bis(3-hydroxytetradecanoyl)glucosamine + Lipid X <=> Lipid A disaccharide. UDP-2,3-bis(3-hydroxytetradecanoyl)glucosamine + Lipid X <=> UDP + Lipid A disaccharide (R04606, EC 2.4.1.182). Catalysed by lipid-A-disaccharide synthase: lpxB (MACH26_31020).
6) Lipid A disaccharide <=> 2,3,2'3'-Tetrakis(3-hydroxytetradecanoyl)-D-glucosaminyl-1,6-beta-D-glucosamine 1,4'-bisphosphate. ATP + Lipid A disaccharide <=> ADP + 2,3,2'3'-Tetrakis(3-hydroxytetradecanoyl)-D-glucosaminyl-1,6-beta-D-glucosamine 1,4'-bisphosphate (R04657, EC 2.7.1.130). Catalysed by tetraacyldisaccharide 4'-kinase: lpxK (MACH26_24380).
7) 2,3,2'3'-Tetrakis(3-hydroxytetradecanoyl)-D-glucosaminyl-1,6-beta-D-glucosamine 1,4'-bisphosphate <=> 3-Deoxy-D-manno-octulosonyl-lipid IV(A). 2,3,2'3'-Tetrakis(3-hydroxytetradecanoyl)-D-glucosaminyl-1,6-beta-D-glucosamine 1,4'-bisphosphate + CMP-3-deoxy-D-manno-octulosonate <=> 3-Deoxy-D-manno-octulosonyl-lipid IV(A) + CMP (R04658, EC 2.4.99.12). Catalysed by 3-deoxy-D-manno-octulosonic-acid transferase: MACH26_00640.
8) 3-Deoxy-D-manno-octulosonyl-lipid IV(A) <=> KDO2-lipid IVA. 3-Deoxy-D-manno-octulosonyl-lipid IV(A) + CMP-3-deoxy-D-manno-octulosonate <=> KDO2-lipid IVA + CMP (R05074, EC 2.4.99.13). Catalysed by 3-deoxy-D-manno-octulosonic-acid transferase: MACH26_00640.
9) KDO2-lipid IVA <=> Lauroyl-KDO2-lipid IV(A). Dodecanoyl-[acyl-carrier protein] + KDO2-lipid IVA <=> Lauroyl-KDO2-lipid IV(A) + Acyl-carrier protein (R05146, EC 2.3.1.241). Catalysed by Kdo2-lipid IVA lauroyltransferase/acyltransferase: htrB (MACH26_29020).
10) Lauroyl-KDO2-lipid IV(A) <=> KDO2-lipid A. Reaction R05075.

Reaction sequence 59 (genes listed for only part of it):
1) L-Aspartate <=> 4-Phospho-L-aspartate. Reaction R00480 (lysC, MACH26_26440, thrA), as in step 1 of reaction sequence 10.
2) 4-Phospho-L-aspartate <=> L-Aspartate 4-semialdehyde. Reaction R02291 (asd), as in step 2 of reaction sequence 10.
3) L-Aspartate 4-semialdehyde <=> L-Homoserine. Reaction R01773 (thrA), as in step 3 of reaction sequence 24. Alternatively: Reaction R01775 (thrA), as in step 3 of reaction sequence 24.
4) L-Homoserine <=> O-Succinyl-L-homoserine. Succinyl-CoA + L-Homoserine <=> CoA + O-Succinyl-L-homoserine (R01777, EC 2.3.1.46). Catalysed by homoserine O-acetyltransferase/O-succinyltransferase: MACH26_06700; homoserine O-succinyltransferase/O-acetyltransferase: metA (MACH26_16320).
5) O-Succinyl-L-homoserine <=> L-Cystathionine. Reaction R03260.
6) From the product of step 3: L-Homoserine <=> O-Phospho-L-homoserine. Reaction R01771 (thrB), as in step 4 of reaction sequence 24.
7) O-Phospho-L-homoserine <=> L-Cystathionine. Reaction R13363.
8) L-Cystathionine <=> L-Homocysteine. L-Cystathionine + H2O <=> L-Homocysteine + Ammonia + Pyruvate (R01286, EC 4.4.1.13). Catalysed by cysteine-S-conjugate beta-lyase: MACH26_36970.
9) L-Homocysteine <=> L-Methionine. 5-Methyltetrahydrofolate + L-Homocysteine <=> Tetrahydrofolate + L-Methionine (R00946, EC 2.1.1.13). Catalysed by 5-methyltetrahydrofolate--homocysteine methyltransferase: MACH26_16340. Alternatively: 5-Methyltetrahydropteroyltri-L-glutamate + L-Homocysteine <=> Tetrahydropteroyltri-L-glutamate + L-Methionine (R04405, EC 2.1.1.14). Catalysed by 5-methyltetrahydropteroyltriglutamate--homocysteine methyltransferase: metE (MACH26_39950).

Reaction sequence 60 (genes listed for only part of it):
1) Acetyl-CoA <=> Pyruvate. Reaction R01196 or R10866.
2) Pyruvate <=> Phosphoenolpyruvate. ATP + Pyruvate + H2O <=> AMP + Phosphoenolpyruvate + Orthophosphate (R00199, EC 2.7.9.2). Catalysed by pyruvate, water dikinase: ppsA (MACH26_16700).
3) Phosphoenolpyruvate <=> Oxaloacetate. Orthophosphate + Oxaloacetate <=> H2O + Phosphoenolpyruvate + CO2 (R00345, EC 4.1.1.31). Catalysed by phosphoenolpyruvate carboxylase: ppc (MACH26_41820).
4) Oxaloacetate <=> (S)-Malate. Reaction R00342 (mdh), as in step 10 of reaction sequence 4.
5) (S)-Malate <=> Fumarate. Reaction R01082 (MACH26_19980, fumC), as in step 9 of reaction sequence 4.
6) Fumarate <=> Succinate. Reaction R02164 (sdhA, sdhB, sdhC, sdhD), as in step 8 of reaction sequence 4.
7) Succinate <=> Succinyl-CoA. Reaction R00405 (MACH26_23750, sucC), as in step 7 of reaction sequence 4.
8) Succinyl-CoA <=> 2-Oxoglutarate. Reaction R01197.
9) 2-Oxoglutarate <=> Isocitrate. Reaction R00267 (idh), as in step 3 of reaction sequence 4.
10) Isocitrate <=> cis-Aconitate. Reaction R01900 (acnB), as in step 2 of reaction sequence 4.
11) cis-Aconitate <=> Citrate. Reaction R01325 (acnB), as in step 2 of reaction sequence 4.
12) Citrate <=> (3S)-Citryl-CoA. Reaction R01322.
13) (3S)-Citryl-CoA <=> Oxaloacetate + Acetyl-CoA. Reaction R00354.

Reaction sequence 61 (genes listed for only part of it):
1) D-Ribulose 1,5-bisphosphate <=> 2-Phosphoglycolate + 3-Phospho-D-glycerate. Reaction R03140.
2) 2-Phosphoglycolate <=> Glycolate. 2-Phosphoglycolate + H2O <=> Glycolate + Orthophosphate (R01334, EC 3.1.3.18). Catalysed by phosphoglycolate phosphatase: MACH26_21750.
3) Glycolate + Oxygen <=> Glyoxylate + Hydrogen peroxide. Reaction R00475.
4) Hydrogen peroxide => Oxygen. 2 Hydrogen peroxide <=> Oxygen + 2 H2O (R00009, EC 1.11.1.6). Catalysed by catalase: MACH26_36710.
5) From the product of step 3: Glyoxylate + L-Glutamate <=> 2-Oxoglutarate + Glycine. Glycine + 2-Oxoglutarate <=> Glyoxylate + L-Glutamate (R00372, EC 2.6.1.44). Catalysed by alanine-glyoxylate transaminase / serine-glyoxylate transaminase / serine-pyruvate transaminase: agxT (MACH26_24460).
* Alternative to step 5: Glyoxylate <=> Glycine. L-Alanine + Glyoxylate <=> Pyruvate + Glycine (R00369, EC 2.6.1.44). Catalysed by alanine-glyoxylate transaminase / serine-glyoxylate transaminase / serine-pyruvate transaminase: agxT.
6) Glycine <=> L-Serine. 5,10-Methylenetetrahydrofolate + Glycine + H2O <=> Tetrahydrofolate + L-Serine (R00945, EC 2.1.2.1). Catalysed by glycine hydroxymethyltransferase: glyA (MACH26_30760).
7) L-Serine + Glyoxylate <=> Hydroxypyruvate + Glycine (R00588, EC 2.6.1.45). Catalysed by alanine-glyoxylate transaminase / serine-glyoxylate transaminase / serine-pyruvate transaminase: agxT.
8) Hydroxypyruvate <=> D-Glycerate. D-Glycerate + NAD+ <=> Hydroxypyruvate + NADH + H+ (R01388, EC 1.1.1.81). Catalysed by glyoxylate/hydroxypyruvate reductase: MACH26_02540. Alternatively: D-Glycerate + NADP+ <=> Hydroxypyruvate + NADPH + H+ (R01392, EC 1.1.1.79, 1.1.1.81). Catalysed by glyoxylate/hydroxypyruvate reductase: MACH26_02540.
9) D-Glycerate <=> 3-Phospho-D-glycerate. ATP + D-Glycerate <=> ADP + 3-Phospho-D-glycerate (R01514, EC 2.7.1.31). Catalysed by D-glycerate 3-kinase: MACH26_24040.
10) From the product of step 7: Glycine <=> Ammonia. Reaction R01221 (gcvP, lpdA, gcvT, gcvH), as in step 4 of reaction sequence 40.

Reaction sequence 62 (genes listed for only part of it):
1) D-Glyceraldehyde 3-phosphate + Pyruvate <=> 1-Deoxy-D-xylulose 5-phosphate. Pyruvate + D-Glyceraldehyde 3-phosphate <=> 1-Deoxy-D-xylulose 5-phosphate + CO2 (R05636, EC 2.2.1.7). Catalysed by 1-deoxy-D-xylulose-5-phosphate synthase: dxs (MACH26_30650).
2) 1-Deoxy-D-xylulose 5-phosphate <=> 2-C-Methyl-D-erythritol 4-phosphate. 2-C-Methyl-D-erythritol 4-phosphate + NADP+ <=> 1-Deoxy-D-xylulose 5-phosphate + NADPH + H+ (R05688, EC 1.1.1.267). Catalysed by 1-deoxy-D-xylulose-5-phosphate reductoisomerase: dxr (MACH26_31090).
3) 2-C-Methyl-D-erythritol 4-phosphate <=> 4-(Cytidine 5'-diphospho)-2-C-methyl-D-erythritol. 2-C-Methyl-D-erythritol 4-phosphate + CTP <=> 4-(Cytidine 5'-diphospho)-2-C-methyl-D-erythritol + Diphosphate (R05633, EC 2.7.7.60). Catalysed by 2-C-methyl-D-erythritol 4-phosphate cytidylyltransferase: ispD (MACH26_10750).
4) 4-(Cytidine 5'-diphospho)-2-C-methyl-D-erythritol <=> 2-Phospho-4-(cytidine 5'-diphospho)-2-C-methyl-D-erythritol. 4-(Cytidine 5'-diphospho)-2-C-methyl-D-erythritol + ATP <=> 2-Phospho-4-(cytidine 5'-diphospho)-2-C-methyl-D-erythritol + ADP (R05634, EC 2.7.1.148). Catalysed by 4-diphosphocytidyl-2-C-methyl-D-erythritol kinase: ispE (MACH26_19660).
5) 2-Phospho-4-(cytidine 5'-diphospho)-2-C-methyl-D-erythritol <=> 2-C-Methyl-D-erythritol 2,4-cyclodiphosphate. 2-Phospho-4-(cytidine 5'-diphospho)-2-C-methyl-D-erythritol <=> 2-C-Methyl-D-erythritol 2,4-cyclodiphosphate + CMP (R05637, EC 4.6.1.12). Catalysed by 2-C-methyl-D-erythritol 2,4-cyclodiphosphate synthase: ispF (MACH26_10740).
6) 2-C-Methyl-D-erythritol 2,4-cyclodiphosphate <=> 1-Hydroxy-2-methyl-2-butenyl 4-diphosphate. 2-C-Methyl-D-erythritol 2,4-cyclodiphosphate + 2 Reduced ferredoxin <=> 1-Hydroxy-2-methyl-2-butenyl 4-diphosphate + H2O + 2 Oxidized ferredoxin (R08689, EC 1.17.7.1). Catalysed by (E)-4-hydroxy-3-methylbut-2-enyl-diphosphate synthase: ispG (MACH26_33610). Alternatively: 1-Hydroxy-2-methyl-2-butenyl 4-diphosphate + H2O + Oxidized flavodoxin <=> 2-C-Methyl-D-erythritol 2,4-cyclodiphosphate + Reduced flavodoxin (R10859, EC 1.17.7.3). Catalysed by (E)-4-hydroxy-3-methylbut-2-enyl-diphosphate synthase: ispG.
7) 1-Hydroxy-2-methyl-2-butenyl 4-diphosphate <=> Isopentenyl diphosphate. 1-Hydroxy-2-methyl-2-butenyl 4-diphosphate + 2 Reduced ferredoxin + 2 H+ <=> Isopentenyl diphosphate + 2 Oxidized ferredoxin + H2O (R05884, EC 1.17.7.4). Catalysed by 4-hydroxy-3-methylbut-2-en-1-yl diphosphate reductase: ispH (MACH26_12170).
8) Isopentenyl diphosphate <=> Dimethylallyl diphosphate. Reaction R01123.

Reaction sequence 63 (genes listed for only part of it):
1) Malonyl-[acyl-carrier protein] <=> Malonyl-[acp] methyl ester. S-Adenosyl-L-methionine + Malonyl-[acyl-carrier protein] <=> S-Adenosyl-L-homocysteine + Malonyl-[acp] methyl ester (R09543, EC 2.1.1.197). Catalysed by malonyl-CoA O-methyltransferase: bioC (MACH26_15350).
2) Malonyl-[acp] methyl ester <=> 3-Ketoglutaryl-[acp] methyl ester. Malonyl-[acp] methyl ester + Malonyl-[acyl-carrier protein] <=> 3-Ketoglutaryl-[acp] methyl ester + CO2 + Acyl-carrier protein (R10115, EC 2.3.1.179, 2.3.1.41). Catalysed by 3-oxoacyl-[acyl-carrier-protein] synthase I: MACH26_29530; 3-oxoacyl-[acyl-carrier-protein] synthase II: fabF.
3) 3-Ketoglutaryl-[acp] methyl ester <=> 3-Hydroxyglutaryl-[acp] methyl ester. 3-Ketoglutaryl-[acp] methyl ester + NADPH + H+ <=> 3-Hydroxyglutaryl-[acp] methyl ester + NADP+ (R10116, EC 1.1.1.100). Catalysed by 3-oxoacyl-[acyl-carrier protein] reductase: fabG_1, fabG_2, fabG_4.
4) 3-Hydroxyglutaryl-[acp] methyl ester <=> Enoylglutaryl-[acp] methyl ester. 3-Hydroxyglutaryl-[acp] methyl ester <=> Enoylglutaryl-[acp] methyl ester + H2O (R10117, EC 4.2.1.59). Catalysed by 3-hydroxyacyl-[acyl-carrier-protein] dehydratase: fabZ.
5) Enoylglutaryl-[acp] methyl ester <=> Glutaryl-[acp] methyl ester. Reaction R10118.
6) Glutaryl-[acp] methyl ester <=> 3-Ketopimeloyl-[acp] methyl ester. Glutaryl-[acp] methyl ester + Malonyl-[acyl-carrier protein] <=> 3-Ketopimeloyl-[acp] methyl ester + CO2 + Acyl-carrier protein (R10119, EC 2.3.1.179, 2.3.1.41). Catalysed by 3-oxoacyl-[acyl-carrier-protein] synthase I: MACH26_29530; 3-oxoacyl-[acyl-carrier-protein] synthase II: fabF.
7) 3-Ketopimeloyl-[acp] methyl ester <=> 3-Hydroxypimeloyl-[acp] methyl ester. 3-Ketopimeloyl-[acp] methyl ester + NADPH + H+ <=> 3-Hydroxypimeloyl-[acp] methyl ester + NADP+ (R10120, EC 1.1.1.100). Catalysed by 3-oxoacyl-[acyl-carrier protein] reductase: fabG_1, fabG_2, fabG_4.
8) 3-Hydroxypimeloyl-[acp] methyl ester <=> Enoylpimeloyl-[acp] methyl ester. 3-Hydroxypimeloyl-[acp] methyl ester <=> Enoylpimeloyl-[acp] methyl ester + H2O (R10121, EC 4.2.1.59). Catalysed by 3-hydroxyacyl-[acyl-carrier-protein] dehydratase: fabZ.
9) Enoylpimeloyl-[acp] methyl ester <=> Pimeloyl-[acyl-carrier protein] methyl ester. Reaction R10122.
10) Pimeloyl-[acyl-carrier protein] methyl ester <=> Pimeloyl-[acyl-carrier protein]. Pimeloyl-[acyl-carrier protein] methyl ester + H2O <=> Pimeloyl-[acyl-carrier protein] + Methanol (R09725, EC 3.1.1.85). Catalysed by pimeloyl-[acyl-carrier protein] methyl ester esterase: bioH_1 (MACH26_00920).

Reaction sequence 64 (genes listed for only part of it):
1) Sulfur-carrier protein <=> Adenylyl-[sulfur-carrier protein]. Reaction R07459.
2) Adenylyl-[sulfur-carrier protein] <=> Thiocarboxy-[sulfur-carrier protein]. [Enzyme]-S-sulfanylcysteine + Adenylyl-[sulfur-carrier protein] + Reduced acceptor <=> AMP + Thiocarboxy-[sulfur-carrier protein] + [Enzyme]-cysteine + Acceptor (R07461, EC 2.8.1.4). Catalysed by tRNA uracil 4-sulfurtransferase: thiI (MACH26_30600).
3) New starting compound: Glycine <=> Iminoglycine. Glycine + Oxygen <=> Iminoglycine + Hydrogen peroxide (R07463, EC 1.4.3.19). Catalysed by glycine oxidase: thiO (MACH26_41620).
4) 1-Deoxy-D-xylulose 5-phosphate + Iminoglycine + Thiocarboxy-[sulfur-carrier protein] <=> 2-[(2R,5Z)-2-Carboxy-4-methylthiazol-5(2H)-ylidene]ethyl phosphate. 1-Deoxy-D-xylulose 5-phosphate + Iminoglycine + Thiocarboxy-[sulfur-carrier protein] <=> 2-[(2R,5Z)-2-Carboxy-4-methylthiazol-5(2H)-ylidene]ethyl phosphate + Sulfur-carrier protein + 2 H2O (R10247, EC 2.8.1.10). Catalysed by thiazole synthase: thiG (MACH26_41600).
5) 2-[(2R,5Z)-2-Carboxy-4-methylthiazol-5(2H)-ylidene]ethyl phosphate <=> 2-(2-Carboxy-4-methylthiazol-5-yl)ethyl phosphate. Reaction R09977.
6) New starting compound: Aminoimidazole ribotide <=> 4-Amino-2-methyl-5-(phosphooxymethyl)pyrimidine. Aminoimidazole ribotide + S-Adenosyl-L-methionine <=> 4-Amino-2-methyl-5-(phosphooxymethyl)pyrimidine + 5'-Deoxyadenosine + L-Methionine + Formate + CO (R03472, EC 4.1.99.17). Catalysed by phosphomethylpyrimidine synthase: thiC (MACH26_41630).
7) 4-Amino-2-methyl-5-(phosphooxymethyl)pyrimidine <=> 4-Amino-5-hydroxymethyl-2-methylpyrimidine diphosphate. ATP + 4-Amino-2-methyl-5-(phosphooxymethyl)pyrimidine <=> ADP + 4-Amino-5-hydroxymethyl-2-methylpyrimidine diphosphate (R04509, EC 2.7.4.7). Catalysed by hydroxymethylpyrimidine kinase / phosphomethylpyrimidine kinase / thiamine-phosphate diphosphorylase: MACH26_41590.
8) 4-Amino-5-hydroxymethyl-2-methylpyrimidine diphosphate + 2-(2-Carboxy-4-methylthiazol-5-yl)ethyl phosphate <=> Thiamin monophosphate. 4-Amino-5-hydroxymethyl-2-methylpyrimidine diphosphate + 2-(2-Carboxy-4-methylthiazol-5-yl)ethyl phosphate <=> Thiamin monophosphate + Diphosphate + CO2 (R10712, EC 2.5.1.3). Catalysed by hydroxymethylpyrimidine kinase / phosphomethylpyrimidine kinase / thiamine-phosphate diphosphorylase: MACH26_41590.
9) Thiamin monophosphate <=> Thiamin diphosphate. ATP + Thiamin monophosphate <=> ADP + Thiamin diphosphate (R00617, EC 2.7.4.16). Catalysed by thiamine-monophosphate kinase: thiL (MACH26_30670).

Reaction sequence 65 (genes listed for only part of it):
1) GTP <=> Formamidopyrimidine nucleoside triphosphate. Reaction R00428 (folE_1, folE_2), as in step 1 of reaction sequence 3.
2) Formamidopyrimidine nucleoside triphosphate <=> 2,5-Diaminopyrimidine nucleoside triphosphate. Reaction R05046 (folE_1, folE_2), as in step 2 of reaction sequence 3.
3) 2,5-Diaminopyrimidine nucleoside triphosphate <=> 2,5-Diamino-6-(5'-triphosphoryl-3',4'-trihydroxy-2'-oxopentyl)-amino-4-oxopyrimidine. Reaction R05048 (folE_1, folE_2), as in step 3 of reaction sequence 3.
4) 2,5-Diamino-6-(5'-triphosphoryl-3',4'-trihydroxy-2'-oxopentyl)-amino-4-oxopyrimidine <=> 7,8-Dihydroneopterin 3'-triphosphate. Reaction R04639 (folE_1, folE_2), as in step 4 of reaction sequence 3.
5) 7,8-Dihydroneopterin 3'-triphosphate <=> 6-Carboxy-5,6,7,8-tetrahydropterin. Reaction R09959.
6) 6-Carboxy-5,6,7,8-tetrahydropterin <=> 7-Carboxy-7-carbaguanine. 6-Carboxy-5,6,7,8-tetrahydropterin <=> 7-Carboxy-7-carbaguanine + Ammonia (R10002, EC 4.3.99.3). Catalysed by 7-carboxy-7-deazaguanine synthase: queE (MACH26_29940).
7) 7-Carboxy-7-carbaguanine <=> 7-Cyano-7-carbaguanine. 2 ATP + Ammonia + 7-Carboxy-7-carbaguanine <=> 2 AMP + 2 Diphosphate + 7-Cyano-7-carbaguanine (R09978, EC 6.3.4.20). Catalysed by 7-cyano-7-deazaguanine synthase: queC (MACH26_29950).
8) 7-Cyano-7-carbaguanine <=> 7-Aminomethyl-7-carbaguanine. 7-Aminomethyl-7-carbaguanine + 2 NADP+ <=> 7-Cyano-7-carbaguanine + 2 NADPH + 2 H+ (R07605, EC 1.7.1.13). Catalysed by 7-cyano-7-deazaguanine reductase: queF (MACH26_31610).

Reaction sequence 66:
1) L-Glutamine <=> Carbamoyl phosphate. 2 ATP + L-Glutamine + HCO3- + H2O <=> 2 ADP + Orthophosphate + L-Glutamate + Carbamoyl phosphate (R00575, EC 6.3.5.5). Catalysed by carbamoyl-phosphate synthase large subunit: carB (MACH26_15630); carbamoyl-phosphate synthase small subunit: carA (MACH26_15620).
2) Carbamoyl phosphate <=> N-Carbamoyl-L-aspartate. Carbamoyl phosphate + L-Aspartate <=> Orthophosphate + N-Carbamoyl-L-aspartate (R01397, EC 2.1.3.2). Catalysed by aspartate carbamoyltransferase catalytic subunit: pyrB (MACH26_08460).
3) N-Carbamoyl-L-aspartate <=> (S)-Dihydroorotate. (S)-Dihydroorotate + H2O <=> N-Carbamoyl-L-aspartate (R01993, EC 3.5.2.3). Catalysed by dihydroorotase: pyrC (MACH26_04770).
4) (S)-Dihydroorotate <=> Orotate. (S)-Dihydroorotate + Quinone <=> Orotate + Hydroquinone (R01868, EC 1.3.5.2). Catalysed by dihydroorotate dehydrogenase: pyrD (MACH26_19320).
5) Orotate + 5-Phospho-alpha-D-ribose 1-diphosphate <=> Orotidine 5'-phosphate. Orotidine 5'-phosphate + Diphosphate <=> Orotate + 5-Phospho-alpha-D-ribose 1-diphosphate (R01870, EC 2.4.2.10). Catalysed by orotate phosphoribosyltransferase: pyrE (MACH26_05330).
6) Orotidine 5'-phosphate <=> UMP. Orotidine 5'-phosphate <=> UMP + CO2 (R00965, EC 4.1.1.23). Catalysed by orotidine-5'-phosphate decarboxylase: pyrF (MACH26_21780).

Reaction sequence 67:
1) L-Valine <=> 3-Methyl-2-oxobutanoic acid. Reaction R01214 (ilvE, ilvE2), as in step 5 of reaction sequence 6.

This pathway is Metabolic pathways - Planctobacterium marinum.
KEGG pathway pmaw01100
